One subsystem of Path2Models BMID000000140471, a genome-scale metabolic model of Cyanothece sp. (strain PCC 7822): 28 reactions and 49 genes.
The model assigns no subsystems; reactions are grouped by the KEGG pathway of their KEGG reaction, so a group may be only a fragment of its pathway. Arrows are two-way because the pipeline did not curate directions.

1. 5-phosphoribosylamine:diphosphate phospho-alpha-D-ribosyltransferase (glutamate-amidating), EC 2.4.2.14
   H2O + L-glutamine zwitterion + 5-phosphoribosyl diphosphate ⇌ diphosphate(3-) + 5-phosphonato-D-ribosylaminium(1-) + L-glutamate  (intracellular)
   Genes: Cyan7822_1866 or MetaCyc_GJAC_1893_MONOMER

2. hydrogen-carbonate:L-glutamine amido-ligase (ADP-forming, carbamate-phosphorylating), EC 6.3.5.5
   H2O + 2 ATP + L-glutamine zwitterion + bicarbonate ⇌ 2 H(+) + carbamoyl phosphate(2-) + 2 ADP + L-glutamate + phosphate  (intracellular)
   Genes: Cyan7822_0772 or Cyan7822_3179 or MetaCyc_GJAC_780_MONOMER or MetaCyc_GJAC_3217_MONOMER

3. carbamoyl-phosphate:L-aspartate carbamoyltransferase, EC 2.1.3.2
   H(+) + N-carbamoyl-L-aspartate(2-) + phosphate ⇌ carbamoyl phosphate(2-) + L-aspartate(1-)  (intracellular)
   Genes: Cyan7822_0834 or MetaCyc_GJAC_842_MONOMER

4. IMP:L-aspartate ligase (GDP-forming), EC 6.3.4.4
   H(+) + IMP(2-) + L-aspartate(1-) + GTP ⇌ 2 H(+) + GDP(2-) + N(6)-(1,2-dicarboxylatoethyl)-AMP(4-) + phosphate  (intracellular)
   Genes: Cyan7822_1156 or MetaCyc_GJAC_1173_MONOMER

5. N6-(1,2-dicarboxyethyl)AMP AMP-lyase (fumarate-forming), EC 4.3.2.2
   AMP + fumarate(2-) ⇌ N(6)-(1,2-dicarboxylatoethyl)-AMP(4-)  (intracellular)
   Genes: Cyan7822_5025 or MetaCyc_GJAC_5077_MONOMER

6. L-aspartate:L-glutamine amido-ligase (AMP-forming), EC 6.3.5.4
   H2O + ATP + L-glutamine zwitterion + L-aspartate(1-) ⇌ H(+) + diphosphate(3-) + AMP + L-asparagine zwitterion + L-glutamate  (intracellular)
   Genes: Cyan7822_6490 or Cyan7822_6493 or Cyan7822_0059 or Cyan7822_0741 or Cyan7822_2990 or MetaCyc_GJAC_6537_MONOMER or MetaCyc_GJAC_6540_MONOMER

7. L-Asparagine amidohydrolase, EC 3.5.1.1, 3.5.1.38, 3.5.5.4
   NH4(+) + L-aspartate(1-) ⇌ L-asparagine zwitterion + H2O  (intracellular)
   Genes: Cyan7822_0059 or Cyan7822_0741 or Cyan7822_6490 or Cyan7822_6493 or MetaCyc_GJAC_59_MONOMER

8. L-aspartate:ammonia ligase (AMP-forming), EC 6.3.1.1, 6.3.5.4
   H(+) + diphosphate(3-) + AMP + L-asparagine zwitterion ⇌ NH4(+) + ATP + L-aspartate(1-)  (intracellular)
   Genes: Cyan7822_0059 or Cyan7822_0741 or Cyan7822_6490 or Cyan7822_6493 or MetaCyc_GJAC_6537_MONOMER or MetaCyc_GJAC_6540_MONOMER

9. L-Aspartic acid:oxygen oxidoreductase (deaminating), EC 1.4.3.15, 1.4.3.16, 1.4.3.2
   H2O + dioxygen + L-aspartate(1-) ⇌ NH4(+) + hydrogen peroxide + oxaloacetate  (intracellular)
   Genes: Cyan7822_4403

10. L-Alanine:NAD+ oxidoreductase (deaminating), EC 1.4.1.1
   H2O + L-alanine zwitterion + NAD(+) ⇌ H(+) + NADH(2-) + NH4(+) + pyruvate  (intracellular)
   Genes: Cyan7822_1242 or Cyan7822_4974 or MetaCyc_GJAC_1261_MONOMER

11. Succinate-semialdehyde:NAD+ oxidoreductase, EC 1.2.1.16, 1.2.1.24
   2 H(+) + NADH(2-) + succinate(2-) ⇌ 4-oxobutanoate + H2O + NAD(+)  (intracellular)
   Genes: Cyan7822_4532

12. L-glutamate:NAD+ oxidoreductase (transaminating), EC 1.4.1.14
   H(+) + NADH(2-) + 2-oxoglutarate + L-glutamine zwitterion ⇌ NAD(+) + 2 L-glutamate  (intracellular)
   Genes: Cyan7822_2990 or Cyan7822_0269 or Cyan7822_4278 or Cyan7822_6490 or Cyan7822_6493

13. L-Aspartate:2-oxoglutarate aminotransferase, EC 2.6.1.1
   oxaloacetate + L-glutamate ⇌ 2-oxoglutarate + L-aspartate(1-)  (intracellular)
   Genes: Cyan7822_0269 or MetaCyc_GJAC_274_MONOMER

14. L-Glutamate:NADP+ oxidoreductase (transaminating), EC 1.4.1.13
   H(+) + 2-oxoglutarate + L-glutamine zwitterion + NADPH ⇌ NADP(+) + 2 L-glutamate  (intracellular)
   Genes: Cyan7822_2990 or Cyan7822_0269 or Cyan7822_4278 or Cyan7822_6490 or Cyan7822_6493

15. L-Glutamate:NADP+ oxidoreductase (deaminating), EC 1.4.1.13, 1.4.1.2, 1.4.1.3, 1.4.1.4
   H2O + NADP(+) + L-glutamate ⇌ H(+) + NH4(+) + 2-oxoglutarate + NADPH  (intracellular)
   Genes: Cyan7822_4278 or Cyan7822_0269 or Cyan7822_2990 or MetaCyc_GJAC_4326_MONOMER

16. L-glutamate:NAD+ oxidoreductase (deaminating), EC 1.4.1.2, 1.4.1.3, 1.4.1.4
   H2O + NAD(+) + L-glutamate ⇌ H(+) + NADH(2-) + NH4(+) + 2-oxoglutarate  (intracellular)
   Genes: Cyan7822_4278 or Cyan7822_0269 or Cyan7822_2990

17. L-Alanine:2-oxoglutarate aminotransferase, EC 2.6.1.2
   pyruvate + L-glutamate ⇌ 2-oxoglutarate + L-alanine zwitterion  (intracellular)
   Genes: Cyan7822_1242 or Cyan7822_4974 or Cyan7822_0269

18. L-Alanine:glyoxylate aminotransferase, EC 2.6.1.44
   pyruvate + glycine ⇌ L-alanine zwitterion + glyoxylate  (intracellular)
   Genes: Cyan7822_4974 or Cyan7822_1242

19. L-alanine:oxaloacetate aminotransferase, EC 2.6.1.12
   pyruvate + L-aspartate(1-) ⇌ L-alanine zwitterion + oxaloacetate  (intracellular)
   Genes: Cyan7822_1242 or Cyan7822_4974

20. (S)-1-pyrroline-5-carboxylate:NAD+ oxidoreductase, EC 1.5.1.-, 1.5.1.12
   2 H2O + (S)-1-pyrroline-5-carboxylate + NAD(+) ⇌ H(+) + NADH(2-) + L-glutamate  (intracellular)
   Genes: Cyan7822_5404

21. L-Glutamate:ammonia ligase (ADP-forming), EC 6.3.1.2
   H(+) + L-glutamine zwitterion + ADP + phosphate ⇌ NH4(+) + ATP + L-glutamate  (intracellular)
   Genes: Cyan7822_0613 or Cyan7822_3398 or Cyan7822_2184 or Cyan7822_3879 or MetaCyc_GJAC_3436_MONOMER or MetaCyc_GJAC_620_MONOMER

22. L-Glutamine amidohydrolase, EC 1.4.1.13, 1.4.7.1, 3.5.1.2, 3.5.1.38, 4.3.3.6, 6.3.5.4, 6.3.5.5
   H2O + L-glutamine zwitterion ⇌ NH4(+) + L-glutamate  (intracellular)
   Genes: Cyan7822_2184 or Cyan7822_3879 or Cyan7822_0613 or Cyan7822_3398 or MetaCyc_GJAC_6537_MONOMER or MetaCyc_GJAC_6540_MONOMER or MetaCyc_GJAC_780_MONOMER or MetaCyc_GJAC_3217_MONOMER or MetaCyc_GJAC_2212_MONOMER or MetaCyc_GJAC_3028_MONOMER or MetaCyc_GJAC_3921_MONOMER or MetaCyc_GJAC_4193_MONOMER

23. (S)-1-pyrroline-5-carboxylate:NADP+ oxidoreductase, EC 1.5.1.12
   2 H2O + (S)-1-pyrroline-5-carboxylate + NADP(+) ⇌ H(+) + NADPH + L-glutamate  (intracellular)
   Genes: Cyan7822_5404 or MetaCyc_GJAC_5459_MONOMER

24. L-glutamine:D-fructose-6-phosphate isomerase (deaminating), EC 2.6.1.16
   L-glutamine zwitterion + beta-D-fructofuranose 6-phosphate(2-) ⇌ 2-ammonio-2-deoxy-D-glucopyranose 6-phosphate(1-) + L-glutamate  (intracellular)
   Genes: Cyan7822_0820 or Cyan7822_2039 or MetaCyc_GJAC_828_MONOMER

25. Carbon-dioxide:ammonia ligase (ADP-forming,carbamate-phosphorylating), EC 6.3.4.16
   3 H(+) + carbamoyl phosphate(2-) + 2 ADP + phosphate ⇌ CO(2) + NH4(+) + H2O + 2 ATP  (intracellular)
   Genes: Cyan7822_3387 or MetaCyc_GJAC_780_MONOMER or MetaCyc_GJAC_3217_MONOMER

26. Succinate-semialdehyde:NADP+ oxidoreductase, EC 1.2.1.16, 1.2.1.79
   2 H(+) + succinate(2-) + NADPH ⇌ 4-oxobutanoate + H2O + NADP(+)  (intracellular)
   Genes: Cyan7822_4532

27. L-Citrulline:L-aspartate ligase (AMP-forming), EC 6.3.4.5
   H(+) + diphosphate(3-) + AMP + (N(omega)-L-arginino)succinate(1-) ⇌ L-citrulline zwitterion + ATP + L-aspartate(1-)  (intracellular)
   Genes: Cyan7822_0392 or MetaCyc_GJAC_398_MONOMER

28. 2-(Nomega-L-arginino)succinate arginine-lyase (fumarate-forming), EC 4.3.2.1
   L-argininium(1+) + fumarate(2-) ⇌ (N(omega)-L-arginino)succinate(1-)  (intracellular)
   Genes: Cyan7822_3113 or MetaCyc_GJAC_3151_MONOMER

Subsystem: Alanine, aspartate and glutamate metabolism